Cardiolipin Biosynthesis CL(13:0/a-13:0/14:0/i-22:0) (SMP0270423)

Organism: Mus musculus
Category: Metabolite Pathway / Metabolic

Summary:
Cardiolipin (CL) is an important component of the inner mitochondrial membrane where it constitutes about 20% of the total lipid composition. It is essential for the optimal function of numerous enzymes that are involved in mitochondrial energy metabolism (Wikipedia). Cardiolipin biosynthesis occurs mainly in the mitochondria, but there also exists an alternative synthesis route for CDP-diacylglycerol that takes place in the endoplasmic reticulum. This second route may supplement this pathway. All membrane-localized enzymes are coloured dark green in the image. First, dihydroxyacetone phosphate (or glycerone phosphate) from glycolysis is used by the cytosolic enzyme glycerol-3-phosphate dehydrogenase [NAD(+)] to synthesize sn-glycerol 3-phosphate. Second, the mitochondrial outer membrane enzyme glycerol-3-phosphate acyltransferase esterifies an acyl-group to the sn-1 position of sn-glycerol 3-phosphate to form 1-acyl-sn-glycerol 3-phosphate (lysophosphatidic acid or LPA). Third, the enzyme 1-acyl-sn-glycerol-3-phosphate acyltransferase converts LPA into phosphatidic acid (PA or 1,2-diacyl-sn-glycerol 3-phosphate) by esterifying an acyl-group to the sn-2 position of the glycerol backbone. PA is then transferred to the inner mitochondrial membrane to continue cardiolipin synthesis. Fourth, magnesium-dependent phosphatidate cytidylyltransferase catalyzes the conversion of PA into CDP-diacylglycerol. Fifth, CDP-diacylglycerol--glycerol-3-phosphate 3-phosphatidyltransferase synthesizes phosphatidylglycerophosphate (PGP). Sixth, phosphatidylglycerophosphatase and protein-tyrosine phosphatase dephosphorylates PGP to form phosphatidylglycerol (PG). Last, cardiolipin synthase catalyzes the synthesis of cardiolipin by transferring a phosphatidyl group from a second CDP-diacylglycerol to PG. It requires a divalent metal cation cofactor.

References:
PMID 3027100, PMID 3755721, PMID 3015943, PMID 1721057, PMID 16682971, PMID 16141072